Path2Models BMID000000142132: Styrene degradation
Organism: Escherichia coli O78:H11 (strain H10407 / ETEC)
1 reaction and 1 gene.
The model assigns no subsystems; reactions are grouped by the KEGG pathway of their KEGG reaction, so a group may be only a fragment of its pathway. Arrows are two-way because the pipeline did not curate directions.

1. Phenylacetaldehyde:NAD+ oxidoreductase (MNXR652_i), EC 1.2.1.39, 1.2.1.5
   H2O + phenylacetaldehyde + NAD(+) ⇌ 2 H(+) + NADH(2-) + phenylacetate  (intracellular)
   Genes: ETEC_1460
   KEGG R02536